Central Metabolism in Rhodopseudomonas palustris BisB18
Subsystem of EMBL GEMs Rhodopseudomonas palustris BisB18, a genome-scale metabolic model of Rhodopseudomonas palustris BisB18. It holds 6 reactions and 9 genes.
The model file names no subsystems; reactions are grouped by the subsystem or pathway that their identifiers have in BiGG, VMH, KEGG or MetaCyc, so a group may be only a fragment of its pathway.

1. Glycerol-3-phosphate dehydrogenase (FAD) (G3PD), EC 1.1.99.5
   FAD + Glycerol 3-phosphate -> Dihydroxyacetone phosphate + FADH2  (cytosol)
   Genes: WP_011471828.1

2. Gamma-hydroxybutyrate dehydrogenase (NADPH) (GHBDHy), EC 1.1.1.-, 1.1.1.
   H+ + NADPH + Succinic semialdehyde <-> Gamma-hydroxybutyrate + NADP+  (cytosol)
   Genes: WP_041802861.1

3. Inositol 2-dehydrogenase (INS2D), EC 1.1.1.18
   Myo-Inositol + NAD+ -> H+ + NADH + 2-Inosose  (cytosol)
   Genes: WP_011471901.1

4. 3-oxoacid CoA-transferase (Succinyl-CoA: acetoacetate) (OCOAT1), EC 2.8.3.5
   Acetoacetate + Succinyl-CoA -> Acetoacetyl-CoA + Succinate  (cytosol)
   Genes: WP_011474356.1 or (WP_011474356.1 and WP_011474357.1)

5. Pyruvate,phosphate dikinase. (PPDK), EC 2.7.9.1
   ATP + Phosphate + Pyruvate -> AMP + H+ + Phosphoenolpyruvate + Diphosphate  (cytosol)
   Genes: WP_085978898.1

6. Ribulose-bisphosphate carboxylase (RBPC), EC 4.1.1.39
   CO2 + H2O + D-Ribulose 1,5-bisphosphate -> 2 3-Phospho-D-glycerate + 2 H+  (cytosol)
   Genes: WP_011470735.1 or (WP_011471795.1 and WP_041801474.1)

Genes: WP_011471828.1, WP_041802861.1, WP_011471901.1, WP_011474356.1, WP_011474357.1, WP_085978898.1, WP_011470735.1, WP_011471795.1, WP_041801474.1